Naphthalene degradation in Staphylococcus aureus PPUKM 775 2009
Subsystem of AGORA2 Staphylococcus aureus PPUKM 775 2009, a genome-scale metabolic model of Staphylococcus aureus PPUKM 775 2009, version 2.01. It holds 3 reactions and 1 gene.

1. salicylate,NADH:oxygen oxidoreductase (HSNOOX), EC 1.14.13.1
   4-Hydroxymethylsalicylate + 2 H+ + NADH + O2 -> 4-Hydroxymethylcatechol + CO2 + H2O + NAD+  (cytosol)
   Genes: C769_RS0112360

2. salicylate,NADH:oxygen oxidoreductase (MCREAOOX), EC 1.14.13.1
   2 H+ + m-Cresotic acid + NADH + O2 -> 4-Methylcatechol + CO2 + H2O + NAD+  (cytosol)
   Genes: C769_RS0112360

3. salicylate,NADH:oxygen oxidoreductase (SNOOX), EC 1.14.13.1
   3-Methylsalicylate + 2 H+ + NADH + O2 -> 3-Methylcatechol + CO2 + H2O + NAD+  (cytosol)
   Genes: C769_RS0112360